Phenylalanine metabolism in Campylobacter coli Z156
Subsystem of AGORA2 Campylobacter coli Z156, a genome-scale metabolic model of Campylobacter coli Z156, version 2.01. It holds 11 reactions and 14 genes.

1. 3-deoxy-D-arabino-heptulosonate 7-phosphate synthetase, EC 4.1.2.15
   D-Erythrose 4-phosphate + H2O + Phosphoenolpyruvate => 2-Dehydro-3-deoxy-D-arabino-heptonate 7-phosphate + phosphate  (cytosol)
   Genes: unknown gene and CCO99_RS02365 and unknown gene

2. 3-dehydroquinate synthase, EC 4.2.3.4
   2-Dehydro-3-deoxy-D-arabino-heptonate 7-phosphate => 3-Dehydroquinate + phosphate  (cytosol)
   Genes: WP_002779005.1 or CCO99_RS06190

3. 3-dehydroquinate dehydratase, irreversible, EC 4.2.1.10
   3-Dehydroquinate => 3-Dehydroshikimate + H2O  (cytosol)
   Genes: CCO99_RS03550 or WP_002782122.1

4. shikimate dehydrogenase, EC 1.1.1.25
   3-Dehydroshikimate + H+ + NADPH <=> NADP+ + Shikimate  (cytosol)
   Genes: CCO99_RS02455 or FOC43_RS05440 [WP_002780722.1]

5. shikimate kinase, EC 2.7.1.71
   ATP + Shikimate => ADP + H+ + Shikimate 5-phosphate  (cytosol)
   Genes: 887313.3.1252_1.peg

6. 3-phosphoshikimate 1-carboxyvinyltransferase, EC 2.5.1.19
   Phosphoenolpyruvate + Shikimate 5-phosphate <=> 5-O-(1-Carboxyvinyl)-3-phosphoshikimate + phosphate  (cytosol)
   Genes: 887313.3.304_6.peg

7. chorismate synthase, EC 4.2.3.5
   5-O-(1-Carboxyvinyl)-3-phosphoshikimate => chorismate + phosphate  (cytosol)
   Genes: 887313.3.1452_9.peg

8. chorismate mutase, EC 5.4.99.5
   chorismate => Prephenate  (cytosol)
   Genes: 887313.3.52_10_13.peg

9. L-arogenate:2-oxoglutarate aminotransferase, EC 2.6.1.57
   L-Arogenate + Oxaloacetate <=> L-aspartate + Prephenate  (cytosol)
   Genes: 887313.3.1197_21.peg or 887313.3.1210_21.peg or 887313.3.53_17_20.peg or 887313.3.53_17_20.peg

10. prephenate dehydratase, EC 4.2.1.51
   H+ + Prephenate => CO2 + H2O + keto-phenylpyruvate  (cytosol)
   Genes: 887313.3.52_10_13.peg

11. Phenylalanine Transaminase, EC 2.6.1.1, 2.6.1.42, 2.6.1.5, 2.6.1.57, 2.6.1.58, 2.6.1.9
   2-Oxoglutarate + L-phenylalanine <=> L-glutamate + keto-phenylpyruvate  (cytosol)
   Genes: 887313.3.1197_21.peg or 887313.3.1210_21.peg or 887313.3.53_17_20.peg or 887313.3.53_17_20.peg